# Nucleotide metabolism - Halohasta litchfieldiae
KEGG pathway hae01232
Organism: Halohasta litchfieldiae (Prokaryotes > Archaea > Methanobacteriota > Halohasta)
Projected from a reference pathway through KEGG orthologs, so not all of it need apply to this organism.
Only part of this genome's gene assignments is listed here.
Class: Pathway map

[Pyrimidine ribonucleotide biosynthesis, UMP => UDP/UTP,CDP/CTP (module M00052, complete in this genome)]
1) UMP <=> UDP. ATP + UMP <=> ADP + UDP (R00158, EC 2.7.4.22). Catalysed by uridylate kinase: halTADL_1147.
2) UDP <=> UTP. ATP + UDP <=> ADP + UTP (R00156, EC 2.7.4.6). Catalysed by nucleoside-diphosphate kinase: halTADL_0169, halTADL_1108.
3) UTP => CTP. ATP + UTP + Ammonia <=> ADP + Orthophosphate + CTP (R00571, EC 6.3.4.2). Catalysed by CTP synthase: halTADL_2294. Alternatively: ATP + UTP + L-Glutamine + H2O <=> ADP + Orthophosphate + CTP + L-Glutamate (R00573, EC 6.3.4.2). Catalysed by CTP synthase: halTADL_2294.
4) CTP <=> CDP. ATP + CDP <=> ADP + CTP (R00570, EC 2.7.4.6). Catalysed by nucleoside-diphosphate kinase: halTADL_0169, halTADL_1108.

[Adenine ribonucleotide biosynthesis, IMP => ADP,ATP (module M00049, complete in this genome)]
1) IMP => N6-(1,2-Dicarboxyethyl)-AMP. GTP + IMP + L-Aspartate <=> GDP + Orthophosphate + N6-(1,2-Dicarboxyethyl)-AMP (R01135, EC 6.3.4.4). Catalysed by adenylosuccinate synthase: halTADL_3004.
2) N6-(1,2-Dicarboxyethyl)-AMP => AMP. N6-(1,2-Dicarboxyethyl)-AMP <=> Fumarate + AMP (R01083, EC 4.3.2.2). Catalysed by adenylosuccinate lyase: halTADL_0572.
3) AMP <=> ADP. ATP + AMP <=> 2 ADP (R00127, EC 2.7.4.3). Catalysed by adenylate kinase: halTADL_2929; adenylate kinase: halTADL_2535.
4) ADP <=> ATP. ATP + NDP <=> ADP + Nucleoside triphosphate (R00331, EC 2.7.4.6). Catalysed by nucleoside-diphosphate kinase: halTADL_0169, halTADL_1108.

[Deoxyribonucleotide biosynthesis, ADP/GDP/CDP/UDP => dATP/dGTP/dCTP/dUTP (module M00053, partly present)]
1) ADP => dADP. dADP + Thioredoxin disulfide + H2O <=> Thioredoxin + ADP (R02017, EC 1.17.4.1). Catalysed by ribonucleoside-diphosphate reductase alpha chain: halTADL_0884.
2) dADP <=> dATP. ATP + dADP <=> ADP + dATP (R01137, EC 2.7.4.6). Catalysed by nucleoside-diphosphate kinase: halTADL_0169, halTADL_1108.
3) New starting compound: GDP => dGDP. dGDP + Thioredoxin disulfide + H2O <=> GDP + Thioredoxin (R02019, EC 1.17.4.1). Catalysed by ribonucleoside-diphosphate reductase alpha chain: halTADL_0884.
4) dGDP <=> dGTP. ATP + dGDP <=> ADP + dGTP (R01857, EC 2.7.4.6). Catalysed by nucleoside-diphosphate kinase: halTADL_0169, halTADL_1108.
5) New starting compound: CDP => dCDP. dCDP + Thioredoxin disulfide + H2O <=> Thioredoxin + CDP (R02024, EC 1.17.4.1). Catalysed by ribonucleoside-diphosphate reductase alpha chain: halTADL_0884.
6) dCDP <=> dCTP. ATP + dCDP <=> ADP + dCTP (R02326, EC 2.7.4.6). Catalysed by nucleoside-diphosphate kinase: halTADL_0169, halTADL_1108.
7) New starting compound: UDP <=> dUDP. dUDP + Thioredoxin disulfide + H2O <=> Thioredoxin + UDP (R02018, EC 1.17.4.1). Catalysed by ribonucleoside-diphosphate reductase alpha chain: halTADL_0884.
8) dUDP <=> dUTP. ATP + dUDP <=> ADP + dUTP (R02331, EC 2.7.4.6). Catalysed by nucleoside-diphosphate kinase: halTADL_0169, halTADL_1108.

[Pyrimidine deoxyribonucleotide biosynthesis, UDP => dTTP (module M00938, partly present)]
1) UDP <=> dUDP. Reaction R02018 (halTADL_0884), as in step 7 of module M00053.
2) dUDP <=> dUTP. Reaction R02331 (halTADL_0169, halTADL_1108), as in step 8 of module M00053.
3) dUTP => dUMP. dUTP + H2O <=> dUMP + Diphosphate (R02100, EC 3.6.1.23). Catalysed by dUTP diphosphatase: halTADL_2901.
4) dUMP => dTMP. dUMP + 5,10-Methylenetetrahydrofolate <=> Dihydrofolate + dTMP (R02101, EC 2.1.1.45). Catalysed by thymidylate synthase: halTADL_2684.
5) dTMP => dTDP. ATP + dTMP <=> ADP + dTDP (R02094, EC 2.7.4.9). Catalysed by dTMP kinase: halTADL_3058.
6) dTDP <=> dTTP. ATP + dTDP <=> ADP + dTTP (R02093, EC 2.7.4.6). Catalysed by nucleoside-diphosphate kinase: halTADL_0169, halTADL_1108.

[Guanine ribonucleotide biosynthesis, IMP => GDP,GTP (module M00050, partly present)]
1) IMP => Xanthosine 5'-phosphate. IMP + NAD+ + H2O <=> Xanthosine 5'-phosphate + NADH + H+ (R01130, EC 1.1.1.205). Catalysed by IMP dehydrogenase: halTADL_0053.
2) Xanthosine 5'-phosphate => GMP. ATP + Xanthosine 5'-phosphate + Ammonia <=> AMP + Diphosphate + GMP (R01230, EC 6.3.5.2). Catalysed by GMP synthase (glutamine-hydrolysing): halTADL_1117, halTADL_2295, halTADL_2446. Alternatively: ATP + Xanthosine 5'-phosphate + L-Glutamine + H2O <=> AMP + Diphosphate + GMP + L-Glutamate (R01231, EC 6.3.5.2). Catalysed by GMP synthase (glutamine-hydrolysing): halTADL_1117, halTADL_2295, halTADL_2446.
3) GMP <=> GDP. Reaction R00332.
4) GDP <=> GTP. ATP + GDP <=> ADP + GTP (R00330, EC 2.7.4.6). Catalysed by nucleoside-diphosphate kinase: halTADL_0169, halTADL_1108.

[Further reactions]
* IMP => Inosine. IMP + H2O <=> Inosine + Orthophosphate (R01126, EC 3.1.3.5). Catalysed by 5'/3'-nucleotidase: halTADL_0016, halTADL_2203.
* AMP => Adenosine. AMP + H2O <=> Adenosine + Orthophosphate (R00183, EC 3.1.3.5). Catalysed by 5'/3'-nucleotidase: halTADL_0016, halTADL_2203.
* GMP => Guanosine. GMP + H2O <=> Guanosine + Orthophosphate (R01227, EC 3.1.3.5). Catalysed by 5'/3'-nucleotidase: halTADL_0016, halTADL_2203.
* Guanosine <=> Guanine. Guanosine + Orthophosphate <=> Guanine + alpha-D-Ribose 1-phosphate (R02147, EC 2.4.2.15). Catalysed by guanosine phosphorylase: halTADL_2506.
* Adenine <=> AMP. AMP + Diphosphate <=> Adenine + 5-Phospho-alpha-D-ribose 1-diphosphate (R00190, EC 2.4.2.7). Catalysed by adenine phosphoribosyltransferase: halTADL_2952.
* Adenine => Hypoxanthine. Adenine + H2O <=> Hypoxanthine + Ammonia (R01244, EC 3.5.4.2). Catalysed by adenine deaminase: halTADL_2630.
* dGMP => Deoxyguanosine. dGMP + H2O <=> Deoxyguanosine + Orthophosphate (R01968, EC 3.1.3.5). Catalysed by 5'/3'-nucleotidase: halTADL_0016, halTADL_2203.
* Uracil => UMP. UMP + Diphosphate <=> Uracil + 5-Phospho-alpha-D-ribose 1-diphosphate (R00966, EC 2.4.2.9). Catalysed by uracil phosphoribosyltransferase: halTADL_1793.
* UMP => Uridine. UMP + H2O <=> Uridine + Orthophosphate (R00963, EC 3.1.3.5). Catalysed by 5'/3'-nucleotidase: halTADL_0016, halTADL_2203.
* Uridine <=> Uracil. Uridine + Orthophosphate <=> Uracil + alpha-D-Ribose 1-phosphate (R01876, EC 2.4.2.3). Catalysed by uridine phosphorylase: halTADL_0460.
* CMP => Cytidine. CMP + H2O <=> Cytidine + Orthophosphate (R00511, EC 3.1.3.5). Catalysed by 5'/3'-nucleotidase: halTADL_0016, halTADL_2203.
* CMP <=> CDP. ATP + CMP <=> ADP + CDP (R00512, EC 2.7.4.25). Catalysed by CMP/dCMP kinase: halTADL_0914, halTADL_2798.
* Cytidine => Uridine. Cytidine + H2O <=> Uridine + Ammonia (R01878, EC 3.5.4.5). Catalysed by cytidine deaminase: halTADL_0459.
* dUMP => dUDP. ATP + dUMP <=> ADP + dUDP (R02098, EC 2.7.4.9). Catalysed by dTMP kinase: halTADL_3058.
* dUMP => Deoxyuridine. dUMP + H2O <=> Deoxyuridine + Orthophosphate (R02102, EC 3.1.3.5). Catalysed by 5'/3'-nucleotidase: halTADL_0016, halTADL_2203.
* dCMP => Deoxycytidine. dCMP + H2O <=> Deoxycytidine + Orthophosphate (R01664, EC 3.1.3.5). Catalysed by 5'/3'-nucleotidase: halTADL_0016, halTADL_2203.
* dCMP <=> dCDP. ATP + dCMP <=> ADP + dCDP (R01665, EC 2.7.4.25). Catalysed by CMP/dCMP kinase: halTADL_0914, halTADL_2798.
* Deoxycytidine => Deoxyuridine. Deoxycytidine + H2O <=> Deoxyuridine + Ammonia (R02485, EC 3.5.4.5). Catalysed by cytidine deaminase: halTADL_0459.
* dCTP => dUTP. dCTP + H2O <=> dUTP + Ammonia (R02325, EC 3.5.4.13). Catalysed by dCTP deaminase: halTADL_1103.
* dTMP => Thymidine. dTMP + H2O <=> Thymidine + Orthophosphate (R01569, EC 3.1.3.5). Catalysed by 5'/3'-nucleotidase: halTADL_0016, halTADL_2203.
* Xanthosine 5'-phosphate => Xanthosine. Xanthosine 5'-phosphate + H2O <=> Xanthosine + Orthophosphate (R02719, EC 3.1.3.5). Catalysed by 5'/3'-nucleotidase: halTADL_0016, halTADL_2203.
* XTP => Xanthosine 5'-phosphate. XTP + H2O <=> Xanthosine 5'-phosphate + Diphosphate (R02720, EC 3.6.1.66). Catalysed by XTP/dITP diphosphohydrolase: halTADL_3261.
* dIDP <=> dITP. ATP + dIDP <=> ADP + dITP (R03530, EC 2.7.4.6). Catalysed by nucleoside-diphosphate kinase: halTADL_0169, halTADL_1108.
* dITP => 2'-Deoxyinosine 5'-phosphate. dITP + H2O <=> 2'-Deoxyinosine 5'-phosphate + Diphosphate (R03531, EC 3.6.1.66). Catalysed by XTP/dITP diphosphohydrolase: halTADL_3261.
* 2'-Deoxyinosine 5'-phosphate => Deoxyinosine. 2'-Deoxyinosine 5'-phosphate + H2O <=> Deoxyinosine + Orthophosphate (R12958, EC 3.1.3.5). Catalysed by 5'/3'-nucleotidase: halTADL_0016, halTADL_2203.
* IDP <=> ITP. ATP + IDP <=> ADP + ITP (R00722, EC 2.7.4.6). Catalysed by nucleoside-diphosphate kinase: halTADL_0169, halTADL_1108.
* dAMP <=> dADP. ATP + dAMP <=> ADP + dADP (R01547, EC 2.7.4.3). Catalysed by adenylate kinase: halTADL_2929; adenylate kinase: halTADL_2535.
* dAMP => Deoxyadenosine. dAMP + H2O <=> Deoxyadenosine + Orthophosphate (R02088, EC 3.1.3.5). Catalysed by 5'/3'-nucleotidase: halTADL_0016, halTADL_2203.

[Modules complete in this genome]
* Adenine ribonucleotide biosynthesis, IMP => ADP,ATP (M00049)
* Pyrimidine ribonucleotide biosynthesis, UMP => UDP/UTP,CDP/CTP (M00052)
